One subsystem of blankName (saracardoso/Metabolic_Models), a genome-scale metabolic model of Homo sapiens: 4034 reactions and 586 genes (part 4 of 21).

reaction | equation | compartment | EC | gene rule | PMID
MAR06166 | glutathionyl-leukotriene C4 [cytosol] + HCO3- [cytosol] + prostaglandin A2 [extracellular] => glutathionyl-leukotriene C4 [extracellular] + HCO3- [extracellular] + prostaglandin A2 [cytosol] | several | - | SLCO1B1 | 14579113, 11076396 Closed in the default model.
MAR06260 | prostaglandin A2 [cytosol] <=> prostaglandin A2 [extracellular] | several | - | - | 12883891, 12856180, 11023036, 1554704, 18021224, 4553030, 793184, 8725559, 8781017, 12739169
MAR06167 | HCO3- [cytosol] + prostaglandin A2 [extracellular] + S-glutathionyl-2-4-dinitrobenzene [cytosol] => HCO3- [extracellular] + prostaglandin A2 [cytosol] + S-glutathionyl-2-4-dinitrobenzene [extracellular] | several | - | SLCO1B1 | 14579113, 11076396 Closed in the default model.
Transport of Prostaglandin A2, Lactate Antiport | L-lactate [extracellular] + prostaglandin A2 [cytosol] => L-lactate [cytosol] + prostaglandin A2 [extracellular] | several | - | - | 11997326 Closed in the default model.
MAR06018 | L-lactate [cytosol] + pyruvate [extracellular] => L-lactate [extracellular] + pyruvate [cytosol] | several | - | SLC16A8 or SLC16A6 or SLC16A7 or SLC16A3 or SLC16A1 or SLC16A4 or SLC16A5 | 12739169 Closed in the default model.
MAR05998 | H+ [extracellular] + L-lactate [extracellular] => H+ [cytosol] + L-lactate [cytosol] | several | - | SLC16A8 or SLC16A6 or SLC16A7 or SLC16A3 or SLC16A1 or SLC16A4 or SLC16A5 | 12739169, 18305372 Closed in the default model.
MAR06042 | L-lactate [cytosol] + propanoate [extracellular] => L-lactate [extracellular] + propanoate [cytosol] | several | - | SLC16A8 or SLC16A6 or SLC16A7 or SLC16A3 or SLC16A1 or SLC16A4 or SLC16A5 | 12739169 Closed in the default model.
MAR06011 | 2-hydroxybutyrate [cytosol] + L-lactate [extracellular] => 2-hydroxybutyrate [extracellular] + L-lactate [cytosol] | several | - | SLC16A8 or SLC16A6 or SLC16A7 or SLC16A3 or SLC16A1 or SLC16A4 or SLC16A5 | 12739169 Closed in the default model.
MAR06049 | L-lactate [cytosol] + retinoate [extracellular] => L-lactate [extracellular] + retinoate [cytosol] | several | - | SLC16A8 or SLC16A6 or SLC16A7 or SLC16A3 or SLC16A1 or SLC16A4 or SLC16A5 | 12739169 Closed in the default model.
MAR06050 | (R)-3-hydroxybutanoate [cytosol] + L-lactate [extracellular] => (R)-3-hydroxybutanoate [extracellular] + L-lactate [cytosol] | several | - | SLC16A8 or SLC16A6 or SLC16A7 or SLC16A3 or SLC16A1 or SLC16A4 or SLC16A5 | 12739169 Closed in the default model.
MAR09622 | L-lactate [cytosol] + urate [extracellular] => L-lactate [extracellular] + urate [cytosol] | several | - | SLC22A12 | - Closed in the default model.
MAR08515 | L-lactate [extracellular] + Na+ [extracellular] => L-lactate [cytosol] + Na+ [cytosol] | several | - | SLC5A8 | - Closed in the default model.
MAR05411 | H+ [cytosol] + L-lactate [cytosol] <=> H+ [mitochondria] + L-lactate [mitochondria] | several | - | SLC16A1 | 12811560, 18305372
MAR03007 | H+ [cytosol] + L-lactate [cytosol] <=> H+ [peroxisome] + L-lactate [peroxisome] | several | - | SLC16A1 | 12739169, 18305372
Lactate Transport | L-lactate [peroxisome] => L-lactate [cytosol] | several | - | - | 17173541
Transport of L-Lactate via Diffusion, Mitochondrial | L-lactate [cytosol] => L-lactate [mitochondria] | several | 2.3.1.21 | AQP9 | 12096044, 16126913, 9733774 Closed in the default model.
Transport of 15-Keto-Prostaglandin F2A, Lactate Antiport | L-lactate [extracellular] + 15-Keto-Prostaglandin F2A [cytosol] <=> L-lactate [cytosol] + 15-Keto-Prostaglandin F2A [extracellular] | several | 3.1.1.4 | - | 11997326
Transport of 6-Oxo-Prostaglandin F1Alpha, Lactate Antiport | 6-oxo-prostaglandin F1alpha [cytosol] + L-lactate [extracellular] <=> L-lactate [cytosol] + 6-oxo-prostaglandin F1alpha [extracellular] | several | - | - | 11997326
Transport of 15-Deoxy-Pgd2, Antiport with Lactate | 15-deoxy-PGD2 [cytosol] + L-lactate [extracellular] <=> L-lactate [cytosol] + 15-deoxy-PGD2 [extracellular] | several | - | - | 11997326
Transport of Prostaglandin J2, Lactate Antiport | L-lactate [extracellular] + prostaglandin J2 [cytosol] => L-lactate [cytosol] + prostaglandin J2 [extracellular] | several | - | - | 11997326 Closed in the default model.
Transport of Prostaglandin J2, Diffusion | prostaglandin J2 [cytosol] <=> prostaglandin J2 [extracellular] | several | - | - | -
Transport of Prostaglandin E3, Lactate Antiport | L-lactate [extracellular] + prostaglandin E3 [cytosol] => L-lactate [cytosol] + prostaglandin E3 [extracellular] | several | - | - | 11997326 Closed in the default model.
MAR06193 | glutathionyl-leukotriene C4 [cytosol] + HCO3- [cytosol] + prostaglandin E3 [extracellular] => glutathionyl-leukotriene C4 [extracellular] + HCO3- [extracellular] + prostaglandin E3 [cytosol] | several | - | SLCO1B1 | 14579113, 11076396 Closed in the default model.
MAR06269 | prostaglandin E3 [cytosol] <=> prostaglandin E3 [extracellular] | several | - | - | 12883891, 12856180, 11023036, 1554704, 18021224, 4553030, 793184, 8725559, 8781017, 12739169
MAR06194 | HCO3- [cytosol] + prostaglandin E3 [extracellular] + S-glutathionyl-2-4-dinitrobenzene [cytosol] => HCO3- [extracellular] + prostaglandin E3 [cytosol] + S-glutathionyl-2-4-dinitrobenzene [extracellular] | several | - | SLCO1B1 | 14579113, 11076396 Closed in the default model.
Transport of Prostaglandin E3, Intracellular | prostaglandin E3 [nucleus] <=> prostaglandin E3 [cytosol] | several | - | - | -
MAR06195 | HCO3- [cytosol] + prostaglandin E3 [extracellular] + S-glutathionyl-ethacrynic acid [cytosol] => HCO3- [extracellular] + prostaglandin E3 [cytosol] + S-glutathionyl-ethacrynic acid [extracellular] | several | - | SLCO1B1 | 14579113, 11076396 Closed in the default model.
MAR06234 | GSH [cytosol] + HCO3- [cytosol] + prostaglandin E3 [extracellular] => GSH [extracellular] + HCO3- [extracellular] + prostaglandin E3 [cytosol] | several | - | SLCO2A1 | 11076394, 11076396, 14579113 Closed in the default model.
MAR05446 | ATP [cytosol] + H2O [cytosol] + urate [cytosol] => ADP [cytosol] + H+ [cytosol] + Pi [cytosol] + urate [extracellular] | several | - | ABCC4 | 16586096
MAR09198 | urate [extracellular] => urate [cytosol] | several | - | SLC2A9 | - Closed in the default model.
Propionate Transport, Diffusion | propanoate [cytosol] => propanoate [mitochondria] | several | - | - | 8135845 Closed in the default model.
MAR06168 | HCO3- [cytosol] + prostaglandin A2 [extracellular] + S-glutathionyl-ethacrynic acid [cytosol] => HCO3- [extracellular] + prostaglandin A2 [cytosol] + S-glutathionyl-ethacrynic acid [extracellular] | several | - | SLCO1B1 | 14579113, 11076396 Closed in the default model.
MAR06225 | GSH [cytosol] + HCO3- [cytosol] + prostaglandin A2 [extracellular] => GSH [extracellular] + HCO3- [extracellular] + prostaglandin A2 [cytosol] | several | - | SLCO2A1 | 11076394, 11076396, 14579113 Closed in the default model.
MAR06169 | glutathionyl-leukotriene C4 [cytosol] + HCO3- [cytosol] + prostaglandin B1 [extracellular] => glutathionyl-leukotriene C4 [extracellular] + HCO3- [extracellular] + prostaglandin B1 [cytosol] | several | - | SLCO1B1 | 14579113, 11076396 Closed in the default model.
MAR06261 | prostaglandin B1 [cytosol] => prostaglandin B1 [extracellular] | several | - | SLC22A10 | 12883891, 12856180, 11023036, 1554704, 18021224, 4553030, 793184, 8725559, 8781017, 12739169 Closed in the default model.
MAR06170 | HCO3- [cytosol] + prostaglandin B1 [extracellular] + S-glutathionyl-2-4-dinitrobenzene [cytosol] => HCO3- [extracellular] + prostaglandin B1 [cytosol] + S-glutathionyl-2-4-dinitrobenzene [extracellular] | several | - | SLCO1B1 | 14579113, 11076396 Closed in the default model.
MAR06171 | HCO3- [cytosol] + prostaglandin B1 [extracellular] + S-glutathionyl-ethacrynic acid [cytosol] => HCO3- [extracellular] + prostaglandin B1 [cytosol] + S-glutathionyl-ethacrynic acid [extracellular] | several | - | SLCO1B1 | 14579113, 11076396 Closed in the default model.
MAR06226 | GSH [cytosol] + HCO3- [cytosol] + prostaglandin B1 [extracellular] => GSH [extracellular] + HCO3- [extracellular] + prostaglandin B1 [cytosol] | several | - | SLCO2A1 | 11076394, 11076396, 14579113 Closed in the default model.
MAR06175 | glutathionyl-leukotriene C4 [cytosol] + HCO3- [cytosol] + prostaglandin C1 [extracellular] => glutathionyl-leukotriene C4 [extracellular] + HCO3- [extracellular] + prostaglandin C1 [cytosol] | several | - | SLCO1B1 | 14579113, 11076396 Closed in the default model.
MAR06263 | prostaglandin C1 [cytosol] => prostaglandin C1 [extracellular] | several | - | SLC22A10 | 12883891, 12856180, 11023036, 1554704, 18021224, 4553030, 793184, 8725559, 8781017, 12739169 Closed in the default model.
MAR06176 | HCO3- [cytosol] + prostaglandin C1 [extracellular] + S-glutathionyl-2-4-dinitrobenzene [cytosol] => HCO3- [extracellular] + prostaglandin C1 [cytosol] + S-glutathionyl-2-4-dinitrobenzene [extracellular] | several | - | SLCO1B1 | 14579113, 11076396 Closed in the default model.
MAR06177 | HCO3- [cytosol] + prostaglandin C1 [extracellular] + S-glutathionyl-ethacrynic acid [cytosol] => HCO3- [extracellular] + prostaglandin C1 [cytosol] + S-glutathionyl-ethacrynic acid [extracellular] | several | - | SLCO1B1 | 14579113, 11076396 Closed in the default model.
MAR06228 | GSH [cytosol] + HCO3- [cytosol] + prostaglandin C1 [extracellular] => GSH [extracellular] + HCO3- [extracellular] + prostaglandin C1 [cytosol] | several | - | SLCO2A1 | 11076394, 11076396, 14579113 Closed in the default model.
MAR06178 | glutathionyl-leukotriene C4 [cytosol] + HCO3- [cytosol] + prostaglandin C2 [extracellular] => glutathionyl-leukotriene C4 [extracellular] + HCO3- [extracellular] + prostaglandin C2 [cytosol] | several | - | SLCO1B1 | 14579113, 11076396 Closed in the default model.
MAR06264 | prostaglandin C2 [cytosol] => prostaglandin C2 [extracellular] | several | - | SLC22A10 | 12883891, 12856180, 11023036, 1554704, 18021224, 4553030, 793184, 8725559, 8781017, 12739169 Closed in the default model.
MAR06179 | HCO3- [cytosol] + prostaglandin C2 [extracellular] + S-glutathionyl-2-4-dinitrobenzene [cytosol] => HCO3- [extracellular] + prostaglandin C2 [cytosol] + S-glutathionyl-2-4-dinitrobenzene [extracellular] | several | - | SLCO1B1 | 14579113, 11076396 Closed in the default model.
MAR06180 | HCO3- [cytosol] + prostaglandin C2 [extracellular] + S-glutathionyl-ethacrynic acid [cytosol] => HCO3- [extracellular] + prostaglandin C2 [cytosol] + S-glutathionyl-ethacrynic acid [extracellular] | several | - | SLCO1B1 | 14579113, 11076396 Closed in the default model.
MAR06229 | GSH [cytosol] + HCO3- [cytosol] + prostaglandin C2 [extracellular] => GSH [extracellular] + HCO3- [extracellular] + prostaglandin C2 [cytosol] | several | - | SLCO2A1 | 11076394, 11076396, 14579113 Closed in the default model.
MAR06181 | glutathionyl-leukotriene C4 [cytosol] + HCO3- [cytosol] + prostaglandin D1 [extracellular] => glutathionyl-leukotriene C4 [extracellular] + HCO3- [extracellular] + prostaglandin D1 [cytosol] | several | - | SLCO1B1 | 14579113, 11076396 Closed in the default model.
MAR06265 | prostaglandin D1 [cytosol] => prostaglandin D1 [extracellular] | several | - | SLC22A10 | 12883891, 12856180, 11023036, 1554704, 18021224, 4553030, 793184, 8725559, 8781017, 12739169 Closed in the default model.
MAR06182 | HCO3- [cytosol] + prostaglandin D1 [extracellular] + S-glutathionyl-2-4-dinitrobenzene [cytosol] => HCO3- [extracellular] + prostaglandin D1 [cytosol] + S-glutathionyl-2-4-dinitrobenzene [extracellular] | several | - | SLCO1B1 | 14579113, 11076396 Closed in the default model.
MAR06183 | HCO3- [cytosol] + prostaglandin D1 [extracellular] + S-glutathionyl-ethacrynic acid [cytosol] => HCO3- [extracellular] + prostaglandin D1 [cytosol] + S-glutathionyl-ethacrynic acid [extracellular] | several | - | SLCO1B1 | 14579113, 11076396 Closed in the default model.
MAR06230 | GSH [cytosol] + HCO3- [cytosol] + prostaglandin D1 [extracellular] => GSH [extracellular] + HCO3- [extracellular] + prostaglandin D1 [cytosol] | several | - | SLCO2A1 | 11076394, 11076396, 14579113 Closed in the default model.
MAR06184 | glutathionyl-leukotriene C4 [cytosol] + HCO3- [cytosol] + prostaglandin D2 [extracellular] => glutathionyl-leukotriene C4 [extracellular] + HCO3- [extracellular] + prostaglandin D2 [cytosol] | several | - | SLCO1B1 | 14579113, 11076396 Closed in the default model.
MAR01331 | prostaglandin D2 [cytosol] <=> prostaglandin D2 [endoplasmic reticulum] | several | - | - | -
MAR06187 | glutathionyl-leukotriene C4 [cytosol] + HCO3- [cytosol] + prostaglandin D3 [extracellular] => glutathionyl-leukotriene C4 [extracellular] + HCO3- [extracellular] + prostaglandin D3 [cytosol] | several | - | SLCO1B1 | 14579113, 11076396 Closed in the default model.
MAR06267 | prostaglandin D3 [cytosol] => prostaglandin D3 [extracellular] | several | - | SLC22A10 | 12883891, 12856180, 11023036, 1554704, 18021224, 4553030, 793184, 8725559, 8781017, 12739169 Closed in the default model.
MAR06188 | HCO3- [cytosol] + prostaglandin D3 [extracellular] + S-glutathionyl-2-4-dinitrobenzene [cytosol] => HCO3- [extracellular] + prostaglandin D3 [cytosol] + S-glutathionyl-2-4-dinitrobenzene [extracellular] | several | - | SLCO1B1 | 14579113, 11076396 Closed in the default model.
MAR06189 | HCO3- [cytosol] + prostaglandin D3 [extracellular] + S-glutathionyl-ethacrynic acid [cytosol] => HCO3- [extracellular] + prostaglandin D3 [cytosol] + S-glutathionyl-ethacrynic acid [extracellular] | several | - | SLCO1B1 | 14579113, 11076396 Closed in the default model.
MAR06232 | GSH [cytosol] + HCO3- [cytosol] + prostaglandin D3 [extracellular] => GSH [extracellular] + HCO3- [extracellular] + prostaglandin D3 [cytosol] | several | - | SLCO2A1 | 11076394, 11076396, 14579113 Closed in the default model.
MAR06199 | glutathionyl-leukotriene C4 [cytosol] + HCO3- [cytosol] + prostaglandin F2alpha [extracellular] => glutathionyl-leukotriene C4 [extracellular] + HCO3- [extracellular] + prostaglandin F2alpha [cytosol] | several | - | SLCO1B1 | 14579113, 11076396 Closed in the default model.
MAR06202 | glutathionyl-leukotriene C4 [cytosol] + HCO3- [cytosol] + prostaglandin F2beta [extracellular] => glutathionyl-leukotriene C4 [extracellular] + HCO3- [extracellular] + prostaglandin F2beta [cytosol] | several | - | SLCO1B1 | 14579113, 11076396 Closed in the default model.
MAR06271 | prostaglandin F2beta [cytosol] => prostaglandin F2beta [extracellular] | several | - | SLC22A10 | 12883891, 12856180, 11023036, 1554704, 18021224, 4553030, 793184, 8725559, 8781017, 12739169 Closed in the default model.
MAR06203 | HCO3- [cytosol] + prostaglandin F2beta [extracellular] + S-glutathionyl-2-4-dinitrobenzene [cytosol] => HCO3- [extracellular] + prostaglandin F2beta [cytosol] + S-glutathionyl-2-4-dinitrobenzene [extracellular] | several | - | SLCO1B1 | 14579113, 11076396 Closed in the default model.
MAR06204 | HCO3- [cytosol] + prostaglandin F2beta [extracellular] + S-glutathionyl-ethacrynic acid [cytosol] => HCO3- [extracellular] + prostaglandin F2beta [cytosol] + S-glutathionyl-ethacrynic acid [extracellular] | several | - | SLCO1B1 | 14579113, 11076396 Closed in the default model.
MAR06237 | GSH [cytosol] + HCO3- [cytosol] + prostaglandin F2beta [extracellular] => GSH [extracellular] + HCO3- [extracellular] + prostaglandin F2beta [cytosol] | several | - | SLCO2A1 | 11076394, 11076396, 14579113 Closed in the default model.
MAR06205 | glutathionyl-leukotriene C4 [cytosol] + HCO3- [cytosol] + prostaglandin G2 [extracellular] => glutathionyl-leukotriene C4 [extracellular] + HCO3- [extracellular] + prostaglandin G2 [cytosol] | several | - | SLCO1B1 | 14579113, 11076396 Closed in the default model.
MAR06272 | prostaglandin G2 [cytosol] => prostaglandin G2 [extracellular] | several | - | SLC22A10 | 12883891, 12856180, 11023036, 1554704, 18021224, 4553030, 793184, 8725559, 8781017, 12739169 Closed in the default model.
MAR06206 | HCO3- [cytosol] + prostaglandin G2 [extracellular] + S-glutathionyl-2-4-dinitrobenzene [cytosol] => HCO3- [extracellular] + prostaglandin G2 [cytosol] + S-glutathionyl-2-4-dinitrobenzene [extracellular] | several | - | SLCO1B1 | 14579113, 11076396 Closed in the default model.
MAR01306 | prostaglandin G2 [cytosol] => prostaglandin G2 [endoplasmic reticulum] | several | - | - | - Closed in the default model.
MAR06207 | HCO3- [cytosol] + prostaglandin G2 [extracellular] + S-glutathionyl-ethacrynic acid [cytosol] => HCO3- [extracellular] + prostaglandin G2 [cytosol] + S-glutathionyl-ethacrynic acid [extracellular] | several | - | SLCO1B1 | 14579113, 11076396 Closed in the default model.
MAR06238 | GSH [cytosol] + HCO3- [cytosol] + prostaglandin G2 [extracellular] => GSH [extracellular] + HCO3- [extracellular] + prostaglandin G2 [cytosol] | several | - | SLCO2A1 | 11076394, 11076396, 14579113 Closed in the default model.
MAR06208 | glutathionyl-leukotriene C4 [cytosol] + HCO3- [cytosol] + prostaglandin H2 [extracellular] => glutathionyl-leukotriene C4 [extracellular] + HCO3- [extracellular] + prostaglandin H2 [cytosol] | several | - | SLCO1B1 | 14579113, 11076396 Closed in the default model.
MAR06273 | prostaglandin H2 [cytosol] => prostaglandin H2 [extracellular] | several | - | SLC22A10 | 12883891, 12856180, 11023036, 1554704, 18021224, 4553030, 793184, 8725559, 8781017, 12739169 Closed in the default model.
MAR06209 | HCO3- [cytosol] + prostaglandin H2 [extracellular] + S-glutathionyl-2-4-dinitrobenzene [cytosol] => HCO3- [extracellular] + prostaglandin H2 [cytosol] + S-glutathionyl-2-4-dinitrobenzene [extracellular] | several | - | SLCO1B1 | 14579113, 11076396 Closed in the default model.
MAR01311 | prostaglandin H2 [cytosol] <=> prostaglandin H2 [endoplasmic reticulum] | several | - | - | -
MAR06210 | HCO3- [cytosol] + prostaglandin H2 [extracellular] + S-glutathionyl-ethacrynic acid [cytosol] => HCO3- [extracellular] + prostaglandin H2 [cytosol] + S-glutathionyl-ethacrynic acid [extracellular] | several | - | SLCO1B1 | 14579113, 11076396 Closed in the default model.
MAR06239 | GSH [cytosol] + HCO3- [cytosol] + prostaglandin H2 [extracellular] => GSH [extracellular] + HCO3- [extracellular] + prostaglandin H2 [cytosol] | several | - | SLCO2A1 | 11076394, 11076396, 14579113 Closed in the default model.
MAR08936 | HCO3- [cytosol] + prostaglandin H2 [extracellular] => HCO3- [extracellular] + prostaglandin H2 [cytosol] | several | - | SLCO2A1 | - Closed in the default model.
MAR06211 | glutathionyl-leukotriene C4 [cytosol] + HCO3- [cytosol] + prostaglandin I2 [extracellular] => glutathionyl-leukotriene C4 [extracellular] + HCO3- [extracellular] + prostaglandin I2 [cytosol] | several | - | SLCO1B1 | 14579113, 11076396 Closed in the default model.
MAR06274 | prostaglandin I2 [cytosol] => prostaglandin I2 [extracellular] | several | - | SLC22A10 | 12883891, 12856180, 11023036, 1554704, 18021224, 4553030, 793184, 8725559, 8781017, 12739169 Closed in the default model.
MAR06212 | HCO3- [cytosol] + prostaglandin I2 [extracellular] + S-glutathionyl-2-4-dinitrobenzene [cytosol] => HCO3- [extracellular] + prostaglandin I2 [cytosol] + S-glutathionyl-2-4-dinitrobenzene [extracellular] | several | - | SLCO1B1 | 14579113, 11076396 Closed in the default model.
MAR01309 | prostaglandin I2 [cytosol] => prostaglandin I2 [endoplasmic reticulum] | several | - | - | - Closed in the default model.
Formation of Prostaglandin I2 | prostaglandin I2 => 15-Keto-Prostaglandin F2A | cytosol | - | - | 21962087 Closed in the default model.
MAR06213 | HCO3- [cytosol] + prostaglandin I2 [extracellular] + S-glutathionyl-ethacrynic acid [cytosol] => HCO3- [extracellular] + prostaglandin I2 [cytosol] + S-glutathionyl-ethacrynic acid [extracellular] | several | - | SLCO1B1 | 14579113, 11076396 Closed in the default model.
MAR06240 | GSH [cytosol] + HCO3- [cytosol] + prostaglandin I2 [extracellular] => GSH [extracellular] + HCO3- [extracellular] + prostaglandin I2 [cytosol] | several | - | SLCO2A1 | 11076394, 11076396, 14579113 Closed in the default model.
MAR08937 | HCO3- [cytosol] + prostaglandin I2 [extracellular] => HCO3- [extracellular] + prostaglandin I2 [cytosol] | several | - | - | - Closed in the default model.
Resistance-Nodulation-Cell Division (Rnd) Tcdb:2.A.60.1.14 | glutathionyl-leukotriene C4 [cytosol] + HCO3- [cytosol] + Chenodeoxycholate [extracellular] => glutathionyl-leukotriene C4 [extracellular] + HCO3- [extracellular] + Chenodeoxycholate [cytosol] | several | - | SLCO1A2 | 11076394, 11076396, 14579113
ATP-Binding Cassette (ABC) Tcdb:3.A.1.208.2 | ATP [cytosol] + H2O [cytosol] + Chenodeoxycholate [cytosol] => ADP [cytosol] + H+ [cytosol] + Pi [cytosol] + Chenodeoxycholate [extracellular] | several | - | ABCC2 | 14716480, 15209530, 15297262 Closed in the default model.
Glycoside-Pentoside-Hexuronide (Gph):Cation Symporter Tcdb:2.A.28.1.1 | 2 Na+ [extracellular] + Chenodeoxycholate [extracellular] => 2 Na+ [cytosol] + Chenodeoxycholate [cytosol] | several | - | SLC10A1 | 11076396, 11819755, 17404808, 6384004 Closed in the default model.
Facilitated Diffusion | Chenodeoxycholate [cytosol] => Chenodeoxycholate [endoplasmic reticulum] | several | - | - | 15975683 Closed in the default model.
Formation of Sulfochenodeoxycholate | PAPS + Chenodeoxycholate => H+ + PAP + sulfochenodeoxycholate | cytosol | - | SULT2A1 | 19131563, 16949895 Closed in the default model.
Resistance-Nodulation-Cell Division (Rnd) Tcdb:2.A.60.1.14 | HCO3- [cytosol] + S-glutathionyl-2-4-dinitrobenzene [cytosol] + Chenodeoxycholate [extracellular] => HCO3- [extracellular] + S-glutathionyl-2-4-dinitrobenzene [extracellular] + Chenodeoxycholate [cytosol] | several | - | SLCO1A2 | 11076394, 11076396, 14579113 Closed in the default model.
Resistance-Nodulation-Cell Division (Rnd) Tcdb:2.A.60.1.14 | HCO3- [cytosol] + S-glutathionyl-ethacrynic acid [cytosol] + Chenodeoxycholate [extracellular] => HCO3- [extracellular] + S-glutathionyl-ethacrynic acid [extracellular] + Chenodeoxycholate [cytosol] | several | - | SLCO1A2 | 11076394, 11076396, 14579113 Closed in the default model.
Resistance-Nodulation-Cell Division (Rnd) Tcdb:2.A.60.1.5 | glutathionyl-leukotriene C4 [cytosol] + HCO3- [cytosol] + 10-HETE [extracellular] => 10-HETE [cytosol] + glutathionyl-leukotriene C4 [extracellular] + HCO3- [extracellular] | several | - | SLCO1B1 | 11076396, 14579113 Closed in the default model.
Transport of W-Hydroxyl Arachidonic Acid, Active Transport | 10-HETE [cytosol] + ATP [cytosol] + H2O [cytosol] => ADP [cytosol] + H+ [cytosol] + Pi [cytosol] + 10-HETE [extracellular] | several | - | - | 24653705, 9831619, 5555776, 23104810 Closed in the default model.
Resistance-Nodulation-Cell Division (Rnd) Tcdb:2.A.60.1.5 | HCO3- [cytosol] + S-glutathionyl-2-4-dinitrobenzene [cytosol] + 10-HETE [extracellular] => 10-HETE [cytosol] + HCO3- [extracellular] + S-glutathionyl-2-4-dinitrobenzene [extracellular] | several | - | SLCO1B1 | 11076396, 14579113 Closed in the default model.
Transport of W-Hydroxyl Arachidonic Acid, Diffusion | 10-HETE [cytosol] => 10-HETE [extracellular] | several | - | - | - Closed in the default model.
Resistance-Nodulation-Cell Division (Rnd) Tcdb:2.A.60.1.5 | HCO3- [cytosol] + S-glutathionyl-ethacrynic acid [cytosol] + 10-HETE [extracellular] => 10-HETE [cytosol] + HCO3- [extracellular] + S-glutathionyl-ethacrynic acid [extracellular] | several | - | SLCO1B1 | 11076396, 14579113 Closed in the default model.
Resistance-Nodulation-Cell Division (Rnd) Tcdb:2.A.60.1.2 | GSH [cytosol] + HCO3- [cytosol] + 10-HETE [extracellular] => 10-HETE [cytosol] + GSH [extracellular] + HCO3- [extracellular] | several | - | SLCO2A1 | 11076394, 11076396, 14579113 Closed in the default model.
Organic Anion Transporter 5 Utilized Transport | 10-HETE [extracellular] => 10-HETE [cytosol] | several | - | SLC22A10 | 11023036, 12739169, 12856180, 12883891, 1554704, 18021224, 4553030, 793184, 8725559, 8781017 Closed in the default model.
MAR06251 | LTD4 [cytosol] => LTD4 [extracellular] | several | - | - | 12883891, 12856180, 11023036, 1554704, 18021224, 4553030, 793184, 8725559, 8781017, 12739169 Closed in the default model.
MAR06140 | HCO3- [cytosol] + LTD4 [extracellular] + S-glutathionyl-2-4-dinitrobenzene [cytosol] => HCO3- [extracellular] + LTD4 [cytosol] + S-glutathionyl-2-4-dinitrobenzene [extracellular] | several | - | SLCO1B1 | 14579113, 11076396 Closed in the default model.
MAR08553 | LTD4 [cytosol] <=> LTD4 [endoplasmic reticulum] | several | - | - | -
MAR06141 | HCO3- [cytosol] + LTD4 [extracellular] + S-glutathionyl-ethacrynic acid [cytosol] => HCO3- [extracellular] + LTD4 [cytosol] + S-glutathionyl-ethacrynic acid [extracellular] | several | - | SLCO1B1 | 14579113, 11076396 Closed in the default model.
MAR06219 | GSH [cytosol] + HCO3- [cytosol] + LTD4 [extracellular] => GSH [extracellular] + HCO3- [extracellular] + LTD4 [cytosol] | several | - | SLCO2A1 | 11076394, 11076396, 14579113 Closed in the default model.
MAR06135 | dehydroepiandrosterone sulfate [extracellular] + HCO3- [cytosol] + S-glutathionyl-ethacrynic acid [cytosol] => dehydroepiandrosterone sulfate [cytosol] + HCO3- [extracellular] + S-glutathionyl-ethacrynic acid [extracellular] | several | - | SLCO1B1 | 14579113, 11076396 Closed in the default model.
MAR06249 | dehydroepiandrosterone sulfate [extracellular] => dehydroepiandrosterone sulfate [cytosol] | several | - | ABCC11 or SLCO2B1 | 12883891, 12856180, 11023036, 1554704, 18021224, 4553030, 793184, 8725559, 8781017, 12739169 Closed in the default model.
MAR08847 | dehydroepiandrosterone sulfate [extracellular] + HCO3- [cytosol] => dehydroepiandrosterone sulfate [cytosol] + HCO3- [extracellular] | several | - | SLCO1A2 or SLCO1B3 or SLCO1B1 or SLCO2B1 | - Closed in the default model.
MAR04184 | 2 ferricytochrome C [mitochondria] + H2O [cytosol] + sulfite [cytosol] => 2 ferrocytochrome C [mitochondria] + 2 H+ [cytosol] + sulfate [cytosol] | several | 1.8.2.1 | SUOX | 17459792 Closed in the default model.
MAR06522 | malate [cytosol] + thiosulfate [mitochondria] => malate [mitochondria] + thiosulfate [cytosol] | several | - | SLC25A10 | - Closed in the default model.
Transport of L-Malate | malate [extracellular] <=> malate [cytosol] | several | - | - | -
MAR04862 | Pi [mitochondria] + succinate [cytosol] => Pi [cytosol] + succinate [mitochondria] | several | - | SLC25A10 | 14598172, 10585886, 4424886, 4441366, 5099217, 8329439 Closed in the default model.
MAR04863 | succinate [cytosol] + sulfate [mitochondria] => succinate [mitochondria] + sulfate [cytosol] | several | - | SLC25A10 | 14598172, 10585886, 4424886, 4441366, 5099217, 8329439 Closed in the default model.
MAR04864 | succinate [cytosol] + sulfite [mitochondria] => succinate [mitochondria] + sulfite [cytosol] | several | - | SLC25A10 | 14598172, 10585886, 4424886, 4441366, 5099217, 8329439 Closed in the default model.
MAR06987 | succinate [cytosol] <=> succinate [peroxisome] | several | - | - | -
Transport of Kynurenic Acid | AKG [cytosol] + 4-hydroxy-2-quinolinecarboxylic acid [extracellular] => 4-hydroxy-2-quinolinecarboxylic acid [cytosol] + AKG [extracellular] | several | - | SLC22A8 or SLC22A6 | - Closed in the default model.
Transport of Kynurenic Acid | 4-hydroxy-2-quinolinecarboxylic acid [extracellular] <=> 4-hydroxy-2-quinolinecarboxylic acid [cytosol] | several | - | - | -
Transport by Oat1/Oat3 into Extracellular Space | AKG [cytosol] + 5-hydroxytryptophol [extracellular] <=> 5-hydroxytryptophol [cytosol] + AKG [extracellular] | several | - | SLC22A8 or SLC22A6 | 14737013
Folate Transport by OATP | folate [extracellular] + HCO3- [cytosol] => folate [cytosol] + HCO3- [extracellular] | several | - | SLCO1A2 or SLCO1B1 | - Closed in the default model.
MAR07685 | hydroxide [extracellular] + THF [cytosol] <=> hydroxide [cytosol] + THF [extracellular] | several | - | SLC19A1 | 9602167
MAR07686 | hydroxide [cytosol] + thiamin-P [extracellular] <=> hydroxide [extracellular] + thiamin-P [cytosol] | several | - | SLC19A1 | 9602167
MAR07687 | 3 hydroxide [extracellular] + thiamin-PPP [cytosol] => 3 hydroxide [cytosol] + thiamin-PPP [extracellular] | several | - | SLC19A1 | 9602167
Hydroxyprogesterone Transport, Antiport | 20alpha-hydroxy-4-pregnen-3-one [extracellular] + hydroxide [cytosol] <=> 20alpha-hydroxy-4-pregnen-3-one [cytosol] + hydroxide [extracellular] | several | - | SLC19A1 | 17687501
MAR07977 | 20alpha-hydroxy-4-pregnen-3-one [cytosol] <=> 20alpha-hydroxy-4-pregnen-3-one [extracellular] | several | - | - | -
Hydroxyprogesterone Transport, Active | 20alpha-hydroxy-4-pregnen-3-one [extracellular] + ATP [cytosol] + H2O [cytosol] + Na+ [extracellular] => 20alpha-hydroxy-4-pregnen-3-one [cytosol] + ADP [cytosol] + H+ [cytosol] + Na+ [cytosol] + Pi [cytosol] | several | - | - | 14980004 Closed in the default model.
Transport of Trans-4-Coumarate, Extracellular | 4-coumarate [cytosol] + hydroxide [extracellular] <=> hydroxide [cytosol] + 4-coumarate [extracellular] | several | - | SLC22A11 | 21538853, 17229912
Transport by Rfc into Extracellular Space | hydroxide [cytosol] + 5,10-methylene-THF [extracellular] <=> 5,10-methylene-THF [cytosol] + hydroxide [extracellular] | several | - | SLC19A1 | 12852262
MAR03950 | 5,10-methylene-THF [cytosol] <=> 5,10-methylene-THF [mitochondria] | several | - | - | -
Transport by ABCa11 into Extracellular Space | 5,10-methylene-THF [cytosol] + ATP [cytosol] + H2O [cytosol] => ADP [cytosol] + H+ [cytosol] + Pi [cytosol] + 5,10-methylene-THF [extracellular] | several | - | ABCB4 or ABCC2 or ABCC1 or ABCC5 or ABCG2 or ABCC11 or ABCC4 | 21568705 Closed in the default model.
Transport by Pcet into Extracellular Space | H+ [extracellular] + 5,10-methylene-THF [extracellular] => 5,10-methylene-THF [cytosol] + H+ [cytosol] | several | - | SLC46A1 | 24653705, 23609145 Closed in the default model.
Transport by Folr into Extracellular Space | 5,10-methylene-THF [extracellular] => 5,10-methylene-THF [cytosol] | several | 3.6.3.44 | FOLR1 or FOLR3 or FOLR2 | 21568705 Closed in the default model.
Thiamine Monophosphate Transport in via Anion Antiport | H2O [cytosol] + thiamin-P [extracellular] <=> H2O [extracellular] + thiamin-P [cytosol] | several | - | SLC19A1 | 10542220, 14770311
Thiamine Monophosphate Transport, Mitochondrial | H2O [mitochondria] + thiamin-P [cytosol] => H2O [cytosol] + thiamin-P [mitochondria] | several | - | - | 12014993, 9755848 Closed in the default model.
Tetrahydrofolate Transport via Anion Antiport | H2O [cytosol] + THF [extracellular] <=> H2O [extracellular] + THF [cytosol] | several | - | SLC19A1 | 11375437, 14770311
MAR03952 | THF [cytosol] <=> THF [mitochondria] | several | - | - | -
MAR08134 | THF [cytosol] <=> THF [lysosome] | several | - | - | -
MAR06524 | chloride [extracellular] + Na+ [extracellular] => chloride [cytosol] + Na+ [cytosol] | several | - | SLC12A3 | - Closed in the default model.
MAR06525 | chloride [extracellular] + HCO3- [cytosol] => chloride [cytosol] + HCO3- [extracellular] | several | - | SLC4A1 or CELSR3 or SLC26A4 or SLC26A3 or SLC4A9 or SLC4A3 or SLC4A2 | - Closed in the default model.
MAR06526 | 2 chloride [extracellular] + Na+ [extracellular] + NH4+ [extracellular] => 2 chloride [cytosol] + Na+ [cytosol] + NH4+ [cytosol] | several | - | SLC12A2 or SLC12A1 | - Closed in the default model.
MAR06527 | chloride [extracellular] + NH4+ [extracellular] => chloride [cytosol] + NH4+ [cytosol] | several | - | SLC12A7 or SLC12A4 or SLC12A6 | - Closed in the default model.
MAR06532 | 2 chloride [extracellular] + HCO3- [cytosol] => 2 chloride [cytosol] + HCO3- [extracellular] | several | - | SLC4A8 or SLC4A10 or SLC26A6 | - Closed in the default model.
MAR06534 | chloride [extracellular] + 2 HCO3- [cytosol] => chloride [cytosol] + 2 HCO3- [extracellular] | several | - | SLC26A8 or SLC26A7 or SLC26A2 or SLC26A9 | - Closed in the default model.
MAR08670 | 2 chloride [extracellular] + formate [cytosol] => 2 chloride [cytosol] + formate [extracellular] | several | - | SLC26A6 | - Closed in the default model.
MAR08671 | chloride [extracellular] + 2 iodide [cytosol] => chloride [cytosol] + 2 iodide [extracellular] | several | - | SLC26A4 | - Closed in the default model.
MAR06989 | iodide [extracellular] + Na+ [extracellular] => iodide [cytosol] + Na+ [cytosol] | several | - | SLC5A5 | -
MAR07739 | iodide [cytosol] => iodide [extracellular] | several | - | SLC5A8 | - Closed in the default model.
MAR08924 | iodide [extracellular] + 2 Na+ [extracellular] => iodide [cytosol] + 2 Na+ [cytosol] | several | - | SLC5A5 | - Closed in the default model.
MAR06990 | iodide [cytosol] <=> iodide [endoplasmic reticulum] | several | - | - | -
MAR09591 | alanine [extracellular] + chloride [extracellular] + 2 Na+ [extracellular] => alanine [cytosol] + chloride [cytosol] + 2 Na+ [cytosol] | several | - | SLC6A9 or SLC6A14 | - Closed in the default model.
MAR05458 | alanine [cytosol] + glycine [extracellular] => alanine [extracellular] + glycine [cytosol] | several | - | SLC7A5 or SLC7A10 or SLC3A2 | 14770309, 14770310 Closed in the default model.
MAR05077 | alanine [extracellular] => alanine [cytosol] | several | - | (SLC7A8 and SLC3A2) or SLC7A2 or SLC7A5 or SLC36A1 or SLC7A10 or SLC7A1 or SLC43A1 or SLC7A7 or SLC7A3 or SLC43A2 | 12930836, 16288981, 911815, 10049700, 10574970, 11389679, 11557028, 11564694, 12824232, 14574404 Closed in the default model.
MAR05473 | alanine [cytosol] + glutamine [extracellular] => alanine [extracellular] + glutamine [cytosol] | several | - | SLC7A5 or SLC7A10 or SLC3A2 | 14770309, 14770310 Closed in the default model.
MAR05305 | alanine [extracellular] + Na+ [extracellular] => alanine [cytosol] + Na+ [cytosol] | several | - | SLC7A2 or SLC6A15 or SLC1A5 or SLC38A1 or SLC1A4 or SLC38A2 or SLC38A4 or SLC7A1 or SLC7A3 or SLC6A19 or SLC6A14 | 12845534, 10823827, 11452978, 15632147 Closed in the default model.
MAR05474 | alanine [cytosol] + serine [extracellular] => alanine [extracellular] + serine [cytosol] | several | - | SLC7A5 | 14770309, 14770310 Closed in the default model.
MAR05307 | alanine [extracellular] + H+ [cytosol] + 2 Na+ [extracellular] => alanine [cytosol] + H+ [extracellular] + 2 Na+ [cytosol] | several | - | SLC38A5 or SLC38A3 | - Closed in the default model.
MAR05475 | alanine [cytosol] + methionine [extracellular] => alanine [extracellular] + methionine [cytosol] | several | - | SLC7A5 | 14770309, 14770310 Closed in the default model.
MAR05602 | alanine [extracellular] + glycine [cytosol] + Na+ [extracellular] => alanine [cytosol] + glycine [extracellular] + Na+ [cytosol] | several | - | SLC7A6 or SLC7A5 | 14770309, 14770310 Closed in the default model.
MAR05476 | alanine [cytosol] + tryptophan [extracellular] => alanine [extracellular] + tryptophan [cytosol] | several | - | SLC7A5 | 14770309, 14770310 Closed in the default model.
MAR05603 | alanine [extracellular] + glutamine [cytosol] + Na+ [extracellular] => alanine [cytosol] + glutamine [extracellular] + Na+ [cytosol] | several | - | SLC7A6 or SLC1A5 | 14770309, 14770310
MAR05477 | alanine [cytosol] + phenylalanine [extracellular] => alanine [extracellular] + phenylalanine [cytosol] | several | - | SLC7A5 | 14770309, 14770310 Closed in the default model.
MAR05604 | alanine [extracellular] + Na+ [extracellular] + serine [cytosol] => alanine [cytosol] + Na+ [cytosol] + serine [extracellular] | several | - | SLC7A6 or SLC1A5 or SLC1A4 | 14770309, 14770310 Closed in the default model.
MAR05478 | alanine [cytosol] + tyrosine [extracellular] => alanine [extracellular] + tyrosine [cytosol] | several | - | SLC7A5 | 14770309, 14770310 Closed in the default model.
MAR05605 | alanine [extracellular] + methionine [cytosol] + Na+ [extracellular] => alanine [cytosol] + methionine [extracellular] + Na+ [cytosol] | several | - | SLC7A6 or SLC7A5 | 14770309, 14770310 Closed in the default model.
MAR05479 | alanine [cytosol] + cysteine [extracellular] => alanine [extracellular] + cysteine [cytosol] | several | - | SLC7A5 | 14770309, 14770310 Closed in the default model.
MAR05606 | alanine [extracellular] + Na+ [extracellular] + tryptophan [cytosol] => alanine [cytosol] + Na+ [cytosol] + tryptophan [extracellular] | several | - | SLC7A6 or SLC7A5 | 14770309, 14770310 Closed in the default model.
MAR05480 | alanine [cytosol] + leucine [extracellular] => alanine [extracellular] + leucine [cytosol] | several | - | SLC7A5 | 14770309, 14770310 Closed in the default model.

Subsystem: Transport reactions